P1_G5 (Mvgnu/glyclact): Threonine and Lysine Metabolism
Organism: an organism or community that the file does not name
17 reactions and 26 genes.
The model file names no subsystems; reactions are grouped by the subsystem or pathway that their identifiers have in BiGG, VMH, KEGG or MetaCyc, so a group may be only a fragment of its pathway.

- Aminoacetone + H+ + NADH <=> 1-Aminopropan-2-ol + NAD+ in the cytosol. Aminopropanol dehydrogenase reversible (EC 1.1.1.75, 2.3.1.37), encoded by IMGEGHBA_04401. Rhea 16517, 16518; KEGG R03759; MetaNetX MNXR95894.
- L-Aspartate + ATP <=> 4-Phospho-L-aspartate + ADP in the cytosol. Aspartate kinase (EC 2.7.2.4), encoded by IMGEGHBA_01164. Rhea 23776, 23777; KEGG R00480; MetaNetX MNXR96085.
- L-Aspartate 4-semialdehyde + NADP+ + Phosphate <=> 4-Phospho-L-aspartate + H+ + NADPH in the cytosol. Aspartate-semialdehyde dehydrogenase (EC 1.2.1.11), encoded by IMGEGHBA_03792. Rhea 24284, 24285; KEGG R02291; MetaNetX MNXR96039.
- L-Allo-threonine + NADP+ <=> L-2-Amino-3-oxobutanoate + H+ + NADPH in the cytosol. L-allo-threonine dehydrogenase (EC 1.1.1.381), encoded by IMGEGHBA_01285. Rhea 30055, 30056; KEGG R10851; MetaNetX MNXR96121.
- L-Homoserine + NADP+ <=> L-Aspartate 4-semialdehyde + H+ + NADPH in the cytosol. Homoserine dehydrogenase (NADPH) (EC 1.1.1.3), encoded by IMGEGHBA_00333. Rhea 15761, 15762; KEGG R01775; MetaNetX MNXR100734.
- L-Aspartate 4-semialdehyde + Pyruvate => 2,3-Dihydrodipicolinate + 2 H2O + H+ in the cytosol. Dihydrodipicolinate synthase, encoded by IMGEGHBA_00939 or IMGEGHBA_01383 or IMGEGHBA_01754 or IMGEGHBA_02052 or IMGEGHBA_02097 or IMGEGHBA_02295 or IMGEGHBA_04341. Rhea 14845, 14846; MetaNetX MNXR125801.
- 2,3-Dihydrodipicolinate + H+ + NADPH => NADP+ + 2,3,4,5-Tetrahydrodipicolinate in the cytosol. Dihydrodipicolinate reductase (NADPH) (EC 1.3.1.26), encoded by IMGEGHBA_04197. MetaNetX MNXR134418.
- H2O + Succinyl-CoA + 2,3,4,5-Tetrahydrodipicolinate => CoA + N-Succinyl-2-L-amino-6-oxoheptanedioate in the cytosol. Tetrahydrodipicolinate succinylase (EC 2.3.1.117), encoded by IMGEGHBA_04221. Rhea 17325, 17326; KEGG R04365; MetaNetX MNXR104806.
- 2-Oxoglutarate + N-Succinyl-LL-2,6-diaminoheptanedioate <=> L-Glutamate + N-Succinyl-2-L-amino-6-oxoheptanedioate in the cytosol. Succinyldiaminopimelate transaminase (EC 2.6.1.17), encoded by IMGEGHBA_01778 or IMGEGHBA_02936. Rhea 11960, 11961; KEGG R04475; MetaNetX MNXR104301.
- ATP + L-Homoserine => ADP + H+ + O-Phospho-L-homoserine in the cytosol. Homoserine kinase (EC 2.7.1.39), encoded by IMGEGHBA_01067. Rhea 13985, 13986; KEGG R01771; MetaNetX MNXR100737.
- H2O + O-Phospho-L-homoserine => Phosphate + L-Threonine in the cytosol. Threonine synthase (EC 4.2.3.1), encoded by IMGEGHBA_01056. Rhea 10840, 10841; KEGG R01466; MetaNetX MNXR104846.
- L-Threonine => Acetaldehyde + Glycine in the cytosol. Threonine aldolase (EC 4.1.2.48, 4.1.2.5), encoded by IMGEGHBA_00836 or IMGEGHBA_04556. Rhea 19625, 19626; KEGG R00751; MetaNetX MNXR104833.
- H2O + N-Succinyl-LL-2,6-diaminoheptanedioate => LL-2,6-Diaminoheptanedioate + Succinate in the cytosol. Succinyl-diaminopimelate desuccinylase (EC 3.5.1.18), encoded by IMGEGHBA_01945 or IMGEGHBA_04217. Rhea 22608, 22609; KEGG R02734; MetaNetX MNXR104300.
- LL-2,6-Diaminoheptanedioate <=> Meso-2,6-Diaminoheptanedioate in the cytosol. Diaminopimelate epimerase (EC 5.1.1.7), encoded by IMGEGHBA_01274. Rhea 15393, 15394; KEGG R02735; MetaNetX MNXR97143.
- Meso-2,6-Diaminoheptanedioate + H+ => CO2 + L-Lysine in the cytosol. Diaminopimelate decarboxylase (EC 4.1.1.20), encoded by IMGEGHBA_01202. Rhea 15101, 15102; KEGG R00451; MetaNetX MNXR97141.
- H+ + L-Lysine => 1,5-Diaminopentane + CO2 in the cytosol. Lysine decarboxylase (EC 4.1.1.18), encoded by IMGEGHBA_01112 or IMGEGHBA_04222. Rhea 22352, 22353; KEGG R00462; MetaNetX MNXR101256.
- L-Allo-threonine => Acetaldehyde + Glycine in the cytosol. L-allo-Threonine Aldolase, encoded by IMGEGHBA_00836 or IMGEGHBA_04556.

Genes: IMGEGHBA_04401, IMGEGHBA_03792, IMGEGHBA_01164, IMGEGHBA_01285, IMGEGHBA_01202, IMGEGHBA_01274, IMGEGHBA_04197, IMGEGHBA_00939, IMGEGHBA_01383, IMGEGHBA_01754, IMGEGHBA_02052, IMGEGHBA_02097, IMGEGHBA_02295, IMGEGHBA_04341, IMGEGHBA_00333, IMGEGHBA_01067, IMGEGHBA_01112, IMGEGHBA_04222, IMGEGHBA_01945, IMGEGHBA_04217, IMGEGHBA_01778, IMGEGHBA_02936, IMGEGHBA_04221, IMGEGHBA_00836, IMGEGHBA_04556, IMGEGHBA_01056